Exchange and demand reactions in Saccharomyces cerevisiae S288C (part 1 of 4)
Subsystem of modelSCE_EST (edkerk/pcSecYeastSpecies), a genome-scale metabolic model of Saccharomyces cerevisiae S288C. It holds 6716 reactions.

Boundary reactions, extracellular, leaves the system: (1->3)-beta-D-glucan; (R)-carnitine; (R)-lactate; (R)-mevalonate; (R,R)-2,3-butanediol; (S)-3-methyl-2-oxopentanoate; (S)-lactate; (S)-malate; 1-(sn-glycero-3-phospho)-1D-myo-inositol; 1-acylglycerophosphocholine; 2'-deoxyadenosine; 2'-deoxyguanosine; 2'-deoxyinosine; 2'-deoxyuridine; 2-isopropylmalate; 2-methylbutanal; 2-methylbutanol; 2-methylbutyl acetate; 2-oxoglutarate; 2-phenylethanol; 3-methylbutanal; 5-aminolevulinate; 5-formyltetrahydrofolic acid; 7,8-diaminononanoate; 8-amino-7-oxononanoate; 9H-xanthine; adenine; adenosine 3',5'-bismonophosphate; adenosine; allantoate; allantoin; trehalose; alpha-D-glucosamine 6-phosphate; carbon dioxide; choline; citrate; cytidine; cytosine; D-arabinose; D-fructose; D-galactose; D-galacturonate; D-glucitol; D-mannose; D-ribose; D-xylose; decanoate; deoxycytidine; dTTP; episterol; ergosterol; ethanol; ethanolamine; ethyl acetate; fecosterol; FMN; formate; fumarate; gamma-aminobutyrate; glutathione disulfide; glutathione; glycerol; L-glycine; glycolaldehyde; glyoxylate; guanine; guanosine; hexadecanal; hypoxanthine; indol-3-ylacetaldehyde; inosine; isoamyl acetate; isoamylol; isobutanol; isobutyl acetate; isobutyraldehyde; L-alanine; L-arabinitol; L-arabinose; L-arginine; L-asparagine; L-aspartate; L-cysteine; L-glucitol; L-glutamate; L-glutamine; L-histidine; L-homoserine; L-isoleucine; L-leucine; L-lysine; L-methionine; L-phenylalanine; L-proline; L-serine; L-sorbose; L-threonine; L-tryptophan; L-tyrosine; L-valine; lanosterol; laurate; maltose; N,N'-diformyldityrosine; NMN; octanoate; ornithine; oxaloacetate; palmitate; palmitoleate; pectin; phenethyl acetate; phenylacetaldehyde; putrescine; S-adenosyl-L-methionine; S-methyl-L-methionine; sn-glycero-3-phosphocholine; spermidine; spermine; stearate; succinate; sucrose; sulphite; taurine; TDP; TMP; thymidine; tryptophol; uracil; urea; uridine; xanthosine; xylitol; zymosterol; 14-demethyllanosterol; ergosta-5,7,22,24(28)-tetraen-3beta-ol; butyrate; hexanoate; oleate; myristate; raffinose; melibiose; cysteamine; methanol; Ala-Gly; 3-oxalomalate(3-); 6-O-alpha-D-glucopyranosyl-D-fructofuranose; 5-dehydro-D-gluconate; D-tagatose; turanose.
Boundary reactions, extracellular, leaves the system: D-glucose 6-phosphate; alpha-maltotriose; D-glucose 1-phosphate; methyl alpha-D-glucopyranoside; D-Glucosamine; glycerone; Ala-Gln; Ala-Leu; Gly-Gln; Ala-His; Gly-Asn; Ala-Glu; Gly-Met; Ala-Asp; Gly-Glu; Ala-Thr; Met-Ala; L-citrulline; 2-aminobutanoate; choline phosphate; glycerol 1-phosphate; 2-phospho-D-glyceric acid; GMP; 3-phospho-serine; O-phosphonatooxy-D-serine(2-); diphosphate; triphosphate; phosphoenolpyruvate; N(omega)-phospho-L-arginine; carbamoyl phosphate; O-phosphoethanolamine; cysteamine S-phosphate; guanosine 2'-monophosphate; glycerol 2-phosphate(2-); 3'-GMP; 2-phosphoglycolate; 6-phospho-D-gluconate; D-mannose 6-phosphate; 2',3'-cyclic GMP; O(4)-phospho-L-tyrosine; O-phospho-L-threonine; 3-phosphonato-D-glycerate(3-); adenosine 2'-phosphate; 3'-AMP; 2',3'-cyclic AMP; D-mannose 1-phosphate; AMP; N(alpha)-acetyl-L-methionine; L-Methionine S-oxide; 3-sulfino-L-alanine; N-acetyl-L-cysteine; L-cysteate; 2-hydroxyethane-1-sulfonate; acetoacetate; N-acetyl-L-glutamate; UMP; CMP; thymidine 5'-monophosphate; thymidine 3'-monophosphate; cytidine 2'-phosphate; uridine 2'-phosphate; 3'-UMP; 2',3'-cyclic CMP; 2',3'-cyclic UMP; EST_folding.
Boundary reactions, extracellular, both ways: (R)-pantothenate; 4-aminobenzoate; ammonium; biotin; D-glucose; folate; H+; iron(2+); myo-inositol; nicotinate; oxygen; phosphate; potassium; pyridoxine; riboflavin; sodium; sulphate; thiamine; H2O; chloride; Cu2(+); Mn(2+); Zn(2+); Mg(2+); Ca(2+).
Boundary reactions, extracellular, closed by default: acetaldehyde; acetate; bicarbonate; pyruvate.
Boundary reactions, cytoplasm, leaves the system: biomass; 5''-deoxyadenosine; r_0001_1_complex; r_0001_2_complex; r_0001_3_complex; r_0001_4_complex; r_0002_1_complex; r_0002_2_complex; r_0003_fwd_complex; r_0003_rvs_complex; r_0004_1_complex; r_0004_2_complex; r_0005_1_complex; r_0005_2_complex; r_0005_3_complex; r_0006_1_complex; r_0006_2_complex; r_0007_complex; r_0012_fwd_complex; r_0012_rvs_complex; r_0013_complex; r_0014_complex; r_0015_complex; r_0016_1_complex; r_0016_2_complex; r_0017_complex; r_0018_1_fwd_complex; r_0018_1_rvs_complex; r_0018_2_fwd_complex; r_0018_2_rvs_complex; r_0018_3_fwd_complex; r_0018_3_rvs_complex; r_0019_complex; r_0020_1_complex; r_0020_2_complex; r_0021_complex; r_0022_complex; r_0023_fwd_complex; r_0023_rvs_complex; r_0024_1_complex; r_0024_2_complex; r_0025_complex; r_0026_1_complex; r_0026_2_complex; r_0026_3_complex; r_0026_4_complex; r_0027_fwd_complex; r_0027_rvs_complex; r_0028_complex; r_0029_complex; r_0030_complex; r_0032_complex; r_0033_1_complex; r_0033_2_complex; r_0034_complex; r_0035_complex; r_0036_complex; r_0037_complex; r_0038_complex; r_0039_complex; r_0040_complex; r_0041_complex; r_0042_1_complex; r_0042_2_complex; r_0043_1_complex; r_0043_2_complex; r_0044_complex; r_0045_complex; r_0057_complex; r_0058_complex; r_0059_complex; r_0060_fwd_complex; r_0060_rvs_complex; r_0061_complex; r_0062_1_complex; r_0062_2_complex; r_0062_3_complex; r_0063_complex; r_0064_1_complex; r_0064_2_complex; r_0064_3_complex; r_0064_4_complex; r_0065_complex; r_0066_complex; r_0067_complex; r_0068_complex; r_0069_complex; r_0072_complex; r_0073_1_fwd_complex; r_0073_1_rvs_complex; r_0073_2_fwd_complex; r_0073_2_rvs_complex; r_0074_complex; r_0075_complex; r_0076_1_complex; r_0076_2_complex; r_0077_complex; r_0078_1_complex; r_0078_2_complex; r_0079_complex; r_0080_1_complex; r_0080_2_complex; r_0081_complex; r_0082_complex; r_0083_complex; r_0084_complex; r_0085_complex; r_0086_complex; r_0087_fwd_complex; r_0087_rvs_complex; r_0088_fwd_complex; r_0088_rvs_complex; r_0089_fwd_complex; r_0089_rvs_complex; r_0090_1_complex; r_0090_2_complex; r_0091_1_complex; r_0091_2_complex; r_0092_1_fwd_complex; r_0092_1_rvs_complex; r_0092_2_fwd_complex; r_0092_2_rvs_complex; r_0093_complex; r_0095_1_complex; r_0095_2_complex; r_0095_3_complex; r_0096_complex; r_0097_1_complex; r_0097_2_complex; r_0099_fwd_complex; r_0099_rvs_complex; r_0100_complex; r_0101_complex; r_0102_complex; r_0103_fwd_complex; r_0103_rvs_complex; r_0104_fwd_complex; r_0104_rvs_complex; r_0105_complex; r_0106_complex; r_0107_complex; r_0108_complex; r_0109_complex; r_0111_complex; r_0112_1_complex; r_0112_2_complex; r_0113_complex; r_0114_complex; r_0115_complex; r_0116_1_complex.
Boundary reactions, cytoplasm, leaves the system: r_0116_2_complex; r_0116_3_complex; r_0116_4_complex; r_0117_fwd_complex; r_0117_rvs_complex; r_0118_complex; r_0119_complex; r_0120_complex; r_0121_complex; r_0122_complex; r_0123_complex; r_0124_complex; r_0125_complex; r_0126_fwd_complex; r_0126_rvs_complex; r_0127_1_fwd_complex; r_0127_1_rvs_complex; r_0127_2_fwd_complex; r_0127_2_rvs_complex; r_0128_fwd_complex; r_0128_rvs_complex; r_0129_fwd_complex; r_0129_rvs_complex; r_0130_fwd_complex; r_0130_rvs_complex; r_0131_fwd_complex; r_0131_rvs_complex; r_0132_1_fwd_complex; r_0132_1_rvs_complex; r_0132_2_fwd_complex; r_0132_2_rvs_complex; r_0133_fwd_complex; r_0133_rvs_complex; r_0134_fwd_complex; r_0134_rvs_complex; r_0135_fwd_complex; r_0135_rvs_complex; r_0137_fwd_complex; r_0137_rvs_complex; r_0138_complex; r_0139_1_complex; r_0139_2_complex; r_0140_complex; r_0142_complex; r_0143_complex; r_0144_complex; r_0145_complex; r_0146_fwd_complex; r_0146_rvs_complex; r_0147_complex; r_0148_1_complex; r_0148_2_complex; r_0149_complex; r_0150_fwd_complex; r_0150_rvs_complex; r_0151_complex; r_0152_fwd_complex; r_0152_rvs_complex; r_0153_complex; r_0154_complex; r_0155_complex; r_0156_complex; r_0157_complex; r_0158_1_complex; r_0158_2_complex; r_0159_1_complex; r_0159_2_complex; r_0160_1_complex; r_0160_2_complex; r_0161_1_complex; r_0161_2_complex; r_0162_1_complex; r_0162_2_complex; r_0163_complex; r_0164_1_complex; r_0164_2_complex; r_0165_1_complex; r_0165_2_complex; r_0166_1_complex; r_0166_2_complex; r_0166_3_complex; r_0167_1_complex; r_0167_2_complex; r_0168_1_complex; r_0168_2_complex; r_0168_3_complex; r_0169_1_complex; r_0169_2_complex; r_0169_3_complex; r_0170_1_complex; r_0170_2_complex; r_0171_1_complex; r_0171_2_complex; r_0172_1_complex; r_0172_2_complex; r_0172_3_complex; r_0173_complex; r_0174_complex; r_0175_1_complex; r_0175_2_complex; r_0176_complex; r_0177_complex; r_0178_1_complex; r_0178_2_complex; r_0179_1_complex; r_0179_2_complex; r_0179_3_complex; r_0180_1_complex; r_0180_2_complex; r_0181_1_complex; r_0181_2_complex; r_0182_1_complex; r_0182_2_complex; r_0182_3_complex; r_0183_1_complex; r_0183_2_complex; r_0184_1_complex; r_0184_2_complex; r_0185_1_complex; r_0185_2_complex; r_0186_1_complex; r_0186_2_complex; r_0186_3_complex; r_0187_1_complex; r_0187_2_complex; r_0188_complex; r_0189_fwd_complex; r_0189_rvs_complex; r_0190_fwd_complex; r_0190_rvs_complex; r_0191_complex; r_0192_1_complex; r_0192_2_complex; r_0192_3_complex; r_0192_4_complex; r_0192_5_complex; r_0192_6_complex; r_0192_7_complex; r_0192_8_complex; r_0193_1_complex; r_0193_2_complex; r_0194_complex; r_0195_1_complex; r_0195_2_complex; r_0198_1_complex; r_0198_2_complex; r_0198_3_complex; r_0198_4_complex; r_0198_5_complex; r_0198_6_complex.
Boundary reactions, cytoplasm, leaves the system: r_0199_1_complex; r_0199_2_complex; r_0201_complex; r_0202_complex; r_0203_complex; r_0204_fwd_complex; r_0204_rvs_complex; r_0205_complex; r_0206_complex; r_0207_fwd_complex; r_0207_rvs_complex; r_0208_fwd_complex; r_0208_rvs_complex; r_0209_complex; r_0210_complex; r_0211_1_complex; r_0211_2_complex; r_0212_complex; r_0213_complex; r_0214_complex; r_0215_complex; r_0216_fwd_complex; r_0216_rvs_complex; r_0217_complex; r_0218_fwd_complex; r_0218_rvs_complex; r_0219_complex; r_0220_complex; r_0221_complex; r_0222_complex; r_0223_complex; r_0224_complex; r_0225_complex; r_0226_1_complex; r_0226_2_complex; r_0226_3_complex; r_0227_1_complex; r_0227_2_complex; r_0227_3_complex; r_0228_complex; r_0229_fwd_complex; r_0229_rvs_complex; r_0230_complex; r_0231_complex; r_0233_complex; r_0234_complex; r_0235_complex; r_0236_complex; r_0237_complex; r_0238_complex; r_0239_complex; r_0240_complex; r_0241_complex; r_0242_complex; r_0243_complex; r_0244_complex; r_0249_fwd_complex; r_0249_rvs_complex; r_0250_complex; r_0252_1_complex; r_0252_2_complex; r_0253_complex; r_0254_complex; r_0255_complex; r_0256_complex; r_0259_complex; r_0260_complex; r_0261_complex; r_0262_complex; r_0263_1_complex; r_0263_2_complex; r_0264_1_complex; r_0264_2_complex; r_0265_1_complex; r_0265_2_complex; r_0266_1_complex; r_0266_2_complex; r_0267_complex; r_0268_complex; r_0269_complex; r_0270_complex; r_0271_1_complex; r_0271_2_complex; r_0272_1_complex; r_0272_2_complex; r_0272_3_complex; r_0273_complex; r_0274_complex; r_0278_complex; r_0279_complex; r_0280_fwd_complex; r_0280_rvs_complex; r_0281_1_complex; r_0281_2_complex; r_0282_1_complex; r_0282_2_complex; r_0283_1_complex; r_0283_2_complex; r_0284_1_complex; r_0284_2_complex; r_0285_1_complex; r_0285_2_complex; r_0286_1_complex; r_0286_2_complex; r_0287_1_complex; r_0287_2_complex; r_0288_1_complex; r_0288_2_complex; r_0289_1_complex; r_0289_2_complex; r_0290_1_complex; r_0290_2_complex; r_0291_1_complex; r_0291_2_complex; r_0292_1_complex; r_0292_2_complex; r_0293_1_complex; r_0293_2_complex; r_0294_1_fwd_complex; r_0294_1_rvs_complex; r_0294_2_fwd_complex; r_0294_2_rvs_complex; r_0295_1_fwd_complex; r_0295_1_rvs_complex; r_0295_2_fwd_complex; r_0295_2_rvs_complex; r_0296_1_complex; r_0296_2_complex; r_0297_1_complex; r_0297_2_complex; r_0298_1_complex; r_0298_2_complex; r_0299_1_complex; r_0299_2_complex; r_0300_1_complex; r_0300_2_complex; r_0301_complex; r_0302_fwd_complex; r_0302_rvs_complex; r_0303_fwd_complex; r_0303_rvs_complex; r_0304_complex; r_0306_1_complex; r_0306_2_complex; r_0307_1_complex; r_0307_2_complex; r_0308_1_complex; r_0308_2_complex; r_0309_complex; r_0310_complex.
Boundary reactions, cytoplasm, leaves the system: r_0311_complex; r_0312_complex; r_0313_complex; r_0314_complex; r_0315_complex; r_0317_complex; r_0318_complex; r_0319_fwd_complex; r_0319_rvs_complex; r_0320_complex; r_0321_complex; r_0322_fwd_complex; r_0322_rvs_complex; r_0323_1_complex; r_0323_2_complex; r_0326_fwd_complex; r_0326_rvs_complex; r_0327_complex; r_0328_complex; r_0329_complex; r_0330_fwd_complex; r_0330_rvs_complex; r_0331_complex; r_0332_complex; r_0334_complex; r_0335_fwd_complex; r_0335_rvs_complex; r_0340_fwd_complex; r_0340_rvs_complex; r_0341_fwd_complex; r_0341_rvs_complex; r_0342_complex; r_0343_complex; r_0344_complex; r_0345_complex; r_0346_complex; r_0347_complex; r_0348_complex; r_0349_fwd_complex; r_0349_rvs_complex; r_0350_complex; r_0351_complex; r_0352_complex; r_0353_complex; r_0354_1_complex; r_0354_2_complex; r_0355_complex; r_0356_fwd_complex; r_0356_rvs_complex; r_0357_complex; r_0358_complex; r_0359_complex; r_0360_complex; r_0361_complex; r_0362_1_complex; r_0362_2_complex; r_0362_3_complex; r_0362_4_complex; r_0363_complex; r_0364_1_complex; r_0364_2_complex; r_0365_complex; r_0366_1_fwd_complex; r_0366_1_rvs_complex; r_0366_2_fwd_complex; r_0366_2_rvs_complex; r_0366_3_fwd_complex; r_0366_3_rvs_complex; r_0366_4_fwd_complex; r_0366_4_rvs_complex; r_0366_5_fwd_complex; r_0366_5_rvs_complex; r_0368_1_complex; r_0368_2_complex; r_0369_complex; r_0370_1_complex; r_0370_2_complex; r_0370_3_complex; r_0370_4_complex; r_0370_5_complex; r_0373_complex; r_0399_fwd_complex; r_0399_rvs_complex; r_0400_fwd_complex; r_0400_rvs_complex; r_0402_fwd_complex; r_0402_rvs_complex; r_0410_fwd_complex; r_0410_rvs_complex; r_0412_fwd_complex; r_0412_rvs_complex; r_0436_complex; r_0437_1_complex; r_0437_2_complex; r_0438_1_complex; r_0438_2_complex; r_0438_3_complex; r_0438_4_complex; r_0438_5_complex; r_0439_1_complex; r_0439_2_complex; r_0440_complex; r_0441_complex; r_0442_complex; r_0443_complex; r_0445_complex; r_0446_fwd_complex; r_0446_rvs_complex; r_0447_fwd_complex; r_0447_rvs_complex; r_0448_1_complex; r_0448_2_complex; r_0449_complex; r_0450_fwd_complex; r_0450_rvs_complex; r_0451_fwd_complex; r_0451_rvs_complex; r_0452_fwd_complex; r_0452_rvs_complex; r_0453_complex; r_0454_fwd_complex; r_0454_rvs_complex; r_0455_fwd_complex; r_0455_rvs_complex; r_0457_complex; r_0458_complex; r_0459_complex; r_0460_complex; r_0462_complex; r_0463_complex; r_0464_complex; r_0466_complex; r_0467_fwd_complex; r_0467_rvs_complex; r_0468_complex; r_0469_complex; r_0470_complex; r_0471_1_complex; r_0471_2_complex; r_0472_complex; r_0473_complex; r_0475_1_complex; r_0475_2_complex; r_0476_complex; r_0477_1_complex; r_0477_2_complex; r_0478_complex; r_0479_complex; r_0480_complex; r_0481_1_complex.
Boundary reactions, cytoplasm, leaves the system: r_0481_2_complex; r_0481_3_complex; r_0481_4_complex; r_0482_complex; r_0483_1_fwd_complex; r_0483_1_rvs_complex; r_0483_2_fwd_complex; r_0483_2_rvs_complex; r_0483_3_fwd_complex; r_0483_3_rvs_complex; r_0483_4_fwd_complex; r_0483_4_rvs_complex; r_0483_5_fwd_complex; r_0483_5_rvs_complex; r_0483_6_fwd_complex; r_0483_6_rvs_complex; r_0484_fwd_complex; r_0484_rvs_complex; r_0485_complex; r_0486_1_fwd_complex; r_0486_1_rvs_complex; r_0486_2_fwd_complex; r_0486_2_rvs_complex; r_0486_3_fwd_complex; r_0486_3_rvs_complex; r_0487_complex; r_0488_complex; r_0489_1_complex; r_0489_2_complex; r_0490_complex; r_0491_1_complex; r_0491_2_complex; r_0492_complex; r_0497_complex; r_0499_complex; r_0501_complex; r_0502_fwd_complex; r_0502_rvs_complex; r_0503_fwd_complex; r_0503_rvs_complex; r_0504_complex; r_0505_1_complex; r_0505_2_complex; r_0506_complex; r_0507_complex; r_0508_complex; r_0509_complex; r_0510_1_complex; r_0510_2_complex; r_0510_3_complex; r_0510_4_complex; r_0511_complex; r_0512_1_complex; r_0512_2_complex; r_0514_complex; r_0518_fwd_complex; r_0518_rvs_complex; r_0519_fwd_complex; r_0519_rvs_complex; r_0520_fwd_complex; r_0520_rvs_complex; r_0521_fwd_complex; r_0521_rvs_complex; r_0522_fwd_complex; r_0522_rvs_complex; r_0523_1_fwd_complex; r_0523_1_rvs_complex; r_0523_2_fwd_complex; r_0523_2_rvs_complex; r_0524_complex; r_0525_complex; r_0526_complex; r_0527_complex; r_0528_complex; r_0529_fwd_complex; r_0529_rvs_complex; r_0530_1_complex; r_0530_2_complex; r_0531_complex; r_0532_complex; r_0533_1_complex; r_0533_2_complex; r_0533_3_complex; r_0534_1_complex; r_0534_2_complex; r_0534_3_complex; r_0534_4_complex; r_0535_1_complex; r_0535_2_complex; r_0535_3_complex; r_0536_complex; r_0537_complex; r_0538_complex; r_0539_complex; r_0540_complex; r_0541_complex; r_0542_1_fwd_complex; r_0542_1_rvs_complex; r_0542_2_fwd_complex; r_0542_2_rvs_complex; r_0543_1_complex; r_0543_2_complex; r_0544_1_complex; r_0544_2_complex; r_0545_complex; r_0546_complex; r_0547_complex; r_0548_complex; r_0549_complex; r_0550_1_complex; r_0550_2_complex; r_0551_complex; r_0552_1_complex; r_0552_2_complex; r_0553_complex; r_0554_complex; r_0555_complex; r_0556_complex; r_0557_complex; r_0558_1_complex; r_0558_2_complex; r_0559_complex; r_0560_complex; r_0561_1_complex; r_0561_2_complex; r_0561_3_complex; r_0562_complex; r_0563_complex; r_0564_complex; r_0565_1_complex; r_0565_2_complex; r_0565_3_complex; r_0566_complex; r_0567_1_complex; r_0567_2_complex; r_0567_3_complex; r_0568_complex; r_0569_complex; r_0570_1_fwd_complex; r_0570_1_rvs_complex; r_0570_2_fwd_complex; r_0570_2_rvs_complex; r_0571_complex; r_0572_complex; r_0573_complex; r_0574_complex; r_0575_complex; r_0596_complex; r_0597_complex; r_0598_complex.
Boundary reactions, cytoplasm, leaves the system: r_0599_complex; r_0600_complex; r_0601_complex; r_0602_complex; r_0603_complex; r_0604_complex; r_0605_complex; r_0606_complex; r_0607_complex; r_0608_complex; r_0609_complex; r_0610_complex; r_0611_complex; r_0612_complex; r_0613_complex; r_0614_complex; r_0615_complex; r_0616_complex; r_0617_complex; r_0618_complex; r_0619_complex; r_0620_complex; r_0621_complex; r_0622_complex; r_0623_complex; r_0624_complex; r_0625_complex; r_0626_complex; r_0627_complex; r_0628_complex; r_0629_complex; r_0630_complex; r_0631_complex; r_0632_complex; r_0633_complex; r_0634_complex; r_0635_complex; r_0636_complex; r_0637_complex; r_0638_complex; r_0639_complex; r_0640_complex; r_0641_complex; r_0642_complex; r_0643_complex; r_0644_complex; r_0645_complex; r_0646_complex; r_0647_complex; r_0648_complex; r_0649_complex; r_0650_complex; r_0651_complex; r_0652_complex; r_0653_complex; r_0654_complex; r_0655_complex; r_0656_complex; r_0657_complex; r_0658_complex; r_0659_fwd_complex; r_0659_rvs_complex; r_0661_complex; r_0662_complex; r_0663_fwd_complex; r_0663_rvs_complex; r_0664_fwd_complex; r_0664_rvs_complex; r_0665_complex; r_0666_complex; r_0667_fwd_complex; r_0667_rvs_complex; r_0668_fwd_complex; r_0668_rvs_complex; r_0669_complex; r_0670_complex; r_0671_complex; r_0672_fwd_complex; r_0672_rvs_complex; r_0673_fwd_complex; r_0673_rvs_complex; r_0674_fwd_complex; r_0674_rvs_complex; r_0675_complex; r_0676_fwd_complex; r_0676_rvs_complex; r_0678_complex; r_0679_complex; r_0680_1_complex; r_0680_2_complex; r_0680_3_complex; r_0680_4_complex; r_0681_complex; r_0682_complex; r_0683_complex; r_0687_complex; r_0688_1_complex; r_0688_2_complex; r_0689_complex; r_0690_complex; r_0691_complex; r_0692_complex; r_0693_complex; r_0694_complex; r_0695_complex; r_0696_complex; r_0697_complex; r_0698_complex; r_0699_fwd_complex; r_0699_rvs_complex; r_0700_fwd_complex; r_0700_rvs_complex; r_0701_complex; r_0702_complex; r_0703_fwd_complex; r_0703_rvs_complex; r_0704_fwd_complex; r_0704_rvs_complex; r_0705_fwd_complex; r_0705_rvs_complex; r_0706_fwd_complex; r_0706_rvs_complex; r_0707_fwd_complex; r_0707_rvs_complex; r_0708_fwd_complex; r_0708_rvs_complex; r_0711_complex; r_0712_complex; r_0713_fwd_complex; r_0713_rvs_complex; r_0714_fwd_complex; r_0714_rvs_complex; r_0715_fwd_complex; r_0715_rvs_complex; r_0716_1_complex; r_0716_2_complex; r_0717_complex; r_0718_complex; r_0719_complex; r_0721_fwd_complex; r_0721_rvs_complex; r_0722_complex; r_0723_fwd_complex; r_0723_rvs_complex; r_0724_fwd_complex; r_0724_rvs_complex; r_0725_fwd_complex; r_0725_rvs_complex; r_0726_1_complex; r_0726_2_complex.
Boundary reactions, cytoplasm, leaves the system: r_0727_complex; r_0728_complex; r_0729_complex; r_0730_complex; r_0731_complex; r_0732_fwd_complex; r_0732_rvs_complex; r_0733_fwd_complex; r_0733_rvs_complex; r_0734_complex; r_0735_complex; r_0736_complex; r_0737_complex; r_0738_complex; r_0739_complex; r_0747_1_complex; r_0747_2_complex; r_0748_1_complex; r_0748_2_complex; r_0749_1_complex; r_0749_2_complex; r_0750_1_complex; r_0750_2_complex; r_0751_1_complex; r_0751_2_complex; r_0752_1_complex; r_0752_2_complex; r_0753_1_complex; r_0753_2_complex; r_0754_1_complex; r_0754_2_complex; r_0755_1_complex; r_0755_2_complex; r_0756_1_complex; r_0756_2_complex; r_0757_1_complex; r_0757_2_complex; r_0758_complex; r_0759_complex; r_0760_fwd_complex; r_0760_rvs_complex; r_0761_1_fwd_complex; r_0761_1_rvs_complex; r_0761_2_fwd_complex; r_0761_2_rvs_complex; r_0762_complex; r_0763_complex; r_0764_complex; r_0765_1_complex; r_0765_2_complex; r_0766_1_complex; r_0766_2_complex; r_0766_3_complex; r_0767_1_complex; r_0767_2_complex; r_0767_3_complex; r_0767_4_complex; r_0767_5_complex; r_0768_complex; r_0769_fwd_complex; r_0769_rvs_complex; r_0770_1_complex; r_0770_2_complex; r_0771_1_complex; r_0771_2_complex; r_0772_1_complex; r_0772_2_complex; r_0772_3_complex; r_0773_complex; r_0774_complex; r_0775_complex; r_0781_complex; r_0782_complex; r_0783_1_complex; r_0783_2_complex; r_0784_1_complex; r_0784_2_complex; r_0785_1_complex; r_0785_2_complex; r_0786_complex; r_0787_complex; r_0788_complex; r_0789_complex; r_0790_complex; r_0791_complex; r_0792_complex; r_0793_complex; r_0795_complex; r_0796_complex; r_0797_complex; r_0798_complex; r_0799_complex; r_0800_complex; r_0801_complex; r_0802_fwd_complex; r_0802_rvs_complex; r_0803_fwd_complex; r_0803_rvs_complex; r_0804_1_complex; r_0804_2_complex; r_0804_3_complex; r_0805_complex; r_0806_complex; r_0807_complex; r_0810_complex; r_0811_complex; r_0812_complex; r_0813_complex; r_0815_1_fwd_complex; r_0815_1_rvs_complex; r_0815_2_fwd_complex; r_0815_2_rvs_complex; r_0815_3_fwd_complex; r_0815_3_rvs_complex; r_0816_complex; r_0817_complex; r_0818_complex; r_0819_complex; r_0820_1_fwd_complex; r_0820_1_rvs_complex; r_0820_2_fwd_complex; r_0820_2_rvs_complex; r_0821_complex; r_0831_complex; r_0832_complex; r_0841_complex; r_0842_complex; r_0843_complex; r_0844_complex; r_0845_complex; r_0847_complex; r_0848_complex; r_0849_complex; r_0850_complex; r_0851_fwd_complex; r_0851_rvs_complex; r_0852_complex; r_0853_complex; r_0854_complex; r_0855_complex; r_0882_fwd_complex; r_0882_rvs_complex; r_0883_1_complex; r_0883_2_complex; r_0884_complex; r_0885_complex; r_0886_1_complex; r_0886_2_complex; r_0887_1_complex; r_0887_2_complex.
Boundary reactions, cytoplasm, leaves the system: r_0888_1_fwd_complex; r_0888_1_rvs_complex; r_0888_2_fwd_complex; r_0888_2_rvs_complex; r_0889_1_complex; r_0889_2_complex; r_0890_fwd_complex; r_0890_rvs_complex; r_0891_1_complex; r_0891_2_complex; r_0892_fwd_complex; r_0892_rvs_complex; r_0893_1_fwd_complex; r_0893_1_rvs_complex; r_0893_2_fwd_complex; r_0893_2_rvs_complex; r_0902_fwd_complex; r_0902_rvs_complex; r_0903_1_complex; r_0903_2_complex; r_0903_3_complex; r_0904_complex; r_0905_complex; r_0906_1_complex; r_0906_2_complex; r_0906_3_complex; r_0906_4_complex; r_0907_1_fwd_complex; r_0907_1_rvs_complex; r_0907_2_fwd_complex; r_0907_2_rvs_complex; r_0907_3_fwd_complex; r_0907_3_rvs_complex; r_0908_complex; r_0909_complex; r_0910_complex; r_0911_complex; r_0912_1_fwd_complex; r_0912_1_rvs_complex; r_0912_2_fwd_complex; r_0912_2_rvs_complex; r_0913_complex; r_0914_complex; r_0915_complex; r_0916_1_complex; r_0916_2_complex; r_0916_3_complex; r_0916_4_complex; r_0916_5_complex; r_0917_complex; r_0918_complex; r_0919_complex; r_0920_complex; r_0921_complex; r_0922_complex; r_0929_complex; r_0935_complex; r_0936_complex; r_0937_complex; r_0938_complex; r_0939_complex; r_0940_complex; r_0941_complex; r_0942_complex; r_0943_complex; r_0949_fwd_complex; r_0949_rvs_complex; r_0950_fwd_complex; r_0950_rvs_complex; r_0951_fwd_complex; r_0951_rvs_complex; r_0953_complex; r_0954_complex; r_0955_fwd_complex; r_0955_rvs_complex; r_0956_complex; r_0957_complex; r_0958_1_complex; r_0958_2_complex; r_0959_1_complex; r_0959_2_complex; r_0959_3_complex; r_0960_1_complex; r_0960_2_complex; r_0960_3_complex; r_0961_complex; r_0962_1_complex; r_0962_2_complex; r_0963_complex; r_0964_complex; r_0965_complex; r_0966_complex; r_0967_complex; r_0968_complex; r_0969_complex; r_0970_complex; r_0971_complex; r_0972_complex; r_0973_complex; r_0974_1_complex; r_0974_2_complex; r_0974_3_complex; r_0974_4_complex; r_0975_1_complex; r_0975_2_complex; r_0975_3_complex; r_0975_4_complex; r_0976_1_complex; r_0976_2_complex; r_0976_3_complex; r_0976_4_complex; r_0977_1_complex; r_0977_2_complex; r_0977_3_complex; r_0977_4_complex; r_0978_1_complex; r_0978_2_complex; r_0978_3_complex; r_0978_4_complex; r_0979_1_complex; r_0979_2_complex; r_0979_3_complex; r_0979_4_complex; r_0982_fwd_complex; r_0982_rvs_complex; r_0983_complex; r_0984_fwd_complex; r_0984_rvs_complex; r_0985_complex; r_0986_complex; r_0987_fwd_complex; r_0987_rvs_complex; r_0988_complex; r_0989_complex; r_0990_fwd_complex; r_0990_rvs_complex; r_0992_1_complex; r_0992_2_complex; r_0993_1_complex; r_0993_2_complex; r_0995_1_complex; r_0995_2_complex; r_0996_complex; r_0997_complex; r_0998_complex; r_0999_complex; r_1000_fwd_complex; r_1000_rvs_complex; r_1001_complex; r_1002_complex.
Boundary reactions, cytoplasm, leaves the system: r_1003_complex; r_1004_1_complex; r_1004_2_complex; r_1005_1_complex; r_1005_2_complex; r_1006_1_complex; r_1006_2_complex; r_1007_1_complex; r_1007_2_complex; r_1010_complex; r_1011_complex; r_1012_complex; r_1021_1_fwd_complex; r_1021_1_rvs_complex; r_1021_2_fwd_complex; r_1021_2_rvs_complex; r_1021_3_fwd_complex; r_1021_3_rvs_complex; r_1022_complex; r_1023_complex; r_1024_complex; r_1025_complex; r_1026_complex; r_1027_complex; r_1028_complex; r_1029_complex; r_1030_complex; r_1031_1_fwd_complex; r_1031_1_rvs_complex; r_1031_2_fwd_complex; r_1031_2_rvs_complex; r_1032_complex; r_1033_complex; r_1034_complex; r_1035_complex; r_1036_complex; r_1037_1_complex; r_1037_2_complex; r_1038_1_complex; r_1038_2_complex; r_1038_3_complex; r_1039_1_complex; r_1039_2_complex; r_1040_complex; r_1041_complex; r_1042_complex; r_1043_complex; r_1045_complex; r_1046_complex; r_1047_complex; r_1048_1_fwd_complex; r_1048_1_rvs_complex; r_1048_2_fwd_complex; r_1048_2_rvs_complex; r_1049_1_fwd_complex; r_1049_1_rvs_complex; r_1049_2_fwd_complex; r_1049_2_rvs_complex; r_1050_1_fwd_complex; r_1050_1_rvs_complex; r_1050_2_fwd_complex; r_1050_2_rvs_complex; r_1051_1_complex; r_1051_2_complex; r_1054_fwd_complex; r_1054_rvs_complex; r_1055_complex; r_1056_complex; r_1057_complex; r_1058_complex; r_1063_fwd_complex; r_1063_rvs_complex; r_1065_complex; r_1066_complex; r_1067_complex; r_1068_complex; r_1069_fwd_complex; r_1069_rvs_complex; r_1070_fwd_complex; r_1070_rvs_complex; r_1071_fwd_complex; r_1071_rvs_complex; r_1072_complex; r_1073_complex; r_1074_complex; r_1075_complex; r_1076_complex; r_1077_1_complex; r_1077_2_complex; r_1078_1_complex; r_1078_2_complex; r_1079_complex; r_1080_complex; r_1081_complex; r_1082_complex; r_1083_complex; r_1084_1_fwd_complex; r_1084_1_rvs_complex; r_1084_2_fwd_complex; r_1084_2_rvs_complex; r_1085_complex; r_1086_complex; r_1087_fwd_complex; r_1087_rvs_complex; r_1088_fwd_complex; r_1088_rvs_complex; r_1089_complex; r_1090_complex; r_1091_complex; r_1092_complex; r_1093_complex; r_1094_complex; r_1095_1_fwd_complex; r_1095_1_rvs_complex; r_1095_2_fwd_complex; r_1095_2_rvs_complex; r_1095_3_fwd_complex; r_1095_3_rvs_complex; r_1095_4_fwd_complex; r_1095_4_rvs_complex; r_1099_1_fwd_complex; r_1099_1_rvs_complex; r_1099_2_fwd_complex; r_1099_2_rvs_complex; r_1101_1_complex; r_1101_2_complex; r_1102_complex; r_1104_fwd_complex; r_1104_rvs_complex; r_1106_fwd_complex; r_1106_rvs_complex; r_1108_1_complex; r_1108_2_complex; r_1108_3_complex; r_1108_4_complex; r_1109_complex; r_1110_1_fwd_complex; r_1110_1_rvs_complex; r_1110_2_fwd_complex; r_1110_2_rvs_complex; r_1110_3_fwd_complex; r_1110_3_rvs_complex; r_1111_complex; r_1112_fwd_complex; r_1112_rvs_complex; r_1113_complex; r_1114_complex; r_1115_1_fwd_complex; r_1115_1_rvs_complex; r_1115_2_fwd_complex.
Boundary reactions, cytoplasm, leaves the system: r_1115_2_rvs_complex; r_1115_3_fwd_complex; r_1115_3_rvs_complex; r_1115_4_fwd_complex; r_1115_4_rvs_complex; r_1116_complex; r_1118_complex; r_1119_complex; r_1120_complex; r_1125_complex; r_1126_fwd_complex; r_1126_rvs_complex; r_1127_fwd_complex; r_1127_rvs_complex; r_1128_fwd_complex; r_1128_rvs_complex; r_1129_complex; r_1130_complex; r_1131_complex; r_1132_complex; r_1133_1_complex; r_1133_2_complex; r_1133_3_complex; r_1133_4_complex; r_1134_1_complex; r_1134_10_complex; r_1134_11_complex; r_1134_12_complex; r_1134_13_complex; r_1134_14_complex; r_1134_15_complex; r_1134_2_complex; r_1134_3_complex; r_1134_4_complex; r_1134_5_complex; r_1134_6_complex; r_1134_7_complex; r_1134_8_complex; r_1134_9_complex; r_1135_1_complex; r_1135_2_complex; r_1135_3_complex; r_1135_4_complex; r_1135_5_complex; r_1135_6_complex; r_1136_fwd_complex; r_1136_rvs_complex; r_1139_1_complex; r_1139_10_complex; r_1139_11_complex; r_1139_12_complex; r_1139_13_complex; r_1139_14_complex; r_1139_15_complex; r_1139_2_complex; r_1139_3_complex; r_1139_4_complex; r_1139_5_complex; r_1139_6_complex; r_1139_7_complex; r_1139_8_complex; r_1139_9_complex; r_1146_1_fwd_complex; r_1146_1_rvs_complex; r_1146_2_fwd_complex; r_1146_2_rvs_complex; r_1147_1_fwd_complex; r_1147_1_rvs_complex; r_1147_2_fwd_complex; r_1147_2_rvs_complex; r_1148_1_fwd_complex; r_1148_1_rvs_complex; r_1148_2_fwd_complex; r_1148_2_rvs_complex; r_1149_fwd_complex; r_1149_rvs_complex; r_1151_complex; r_1161_1_fwd_complex; r_1161_1_rvs_complex; r_1161_2_fwd_complex; r_1161_2_rvs_complex; r_1162_1_fwd_complex; r_1162_1_rvs_complex; r_1162_2_fwd_complex; r_1162_2_rvs_complex; r_1165_complex; r_1166_1_complex; r_1166_10_complex; r_1166_11_complex; r_1166_12_complex; r_1166_13_complex; r_1166_14_complex; r_1166_15_complex; r_1166_16_complex; r_1166_17_complex; r_1166_18_complex; r_1166_19_complex; r_1166_2_complex; r_1166_20_complex; r_1166_3_complex; r_1166_4_complex; r_1166_5_complex; r_1166_6_complex; r_1166_7_complex; r_1166_8_complex; r_1166_9_complex; r_1167_complex; r_1168_1_fwd_complex; r_1168_1_rvs_complex; r_1168_2_fwd_complex; r_1168_2_rvs_complex; r_1169_fwd_complex; r_1169_rvs_complex; r_1170_fwd_complex; r_1170_rvs_complex; r_1171_1_complex; r_1171_2_complex; r_1171_3_complex; r_1172_1_complex; r_1172_2_complex; r_1173_1_fwd_complex; r_1173_1_rvs_complex; r_1173_2_fwd_complex; r_1173_2_rvs_complex; r_1173_3_fwd_complex; r_1173_3_rvs_complex; r_1173_4_fwd_complex; r_1173_4_rvs_complex; r_1173_5_fwd_complex; r_1173_5_rvs_complex; r_1175_complex; r_1176_1_fwd_complex; r_1176_1_rvs_complex; r_1176_2_fwd_complex; r_1176_2_rvs_complex; r_1176_3_fwd_complex; r_1176_3_rvs_complex; r_1176_4_fwd_complex; r_1176_4_rvs_complex; r_1177_1_complex; r_1177_2_complex; r_1178_1_complex; r_1178_2_complex; r_1179_1_complex; r_1179_2_complex; r_1183_1_fwd_complex; r_1183_1_rvs_complex; r_1183_2_fwd_complex; r_1183_2_rvs_complex; r_1183_3_fwd_complex.
Boundary reactions, cytoplasm, leaves the system: r_1183_3_rvs_complex; r_1183_4_fwd_complex; r_1183_4_rvs_complex; r_1183_5_fwd_complex; r_1183_5_rvs_complex; r_1183_6_fwd_complex; r_1183_6_rvs_complex; r_1183_7_fwd_complex; r_1183_7_rvs_complex; r_1184_1_fwd_complex; r_1184_1_rvs_complex; r_1184_2_fwd_complex; r_1184_2_rvs_complex; r_1184_3_fwd_complex; r_1184_3_rvs_complex; r_1185_1_complex; r_1185_2_complex; r_1186_1_fwd_complex; r_1186_1_rvs_complex; r_1186_2_fwd_complex; r_1186_2_rvs_complex; r_1186_3_fwd_complex; r_1186_3_rvs_complex; r_1186_4_fwd_complex; r_1186_4_rvs_complex; r_1187_complex; r_1188_1_complex; r_1188_2_complex; r_1189_complex; r_1190_1_fwd_complex; r_1190_1_rvs_complex; r_1190_2_fwd_complex; r_1190_2_rvs_complex; r_1190_3_fwd_complex; r_1190_3_rvs_complex; r_1191_fwd_complex; r_1191_rvs_complex; r_1192_1_fwd_complex; r_1192_1_rvs_complex; r_1192_2_fwd_complex; r_1192_2_rvs_complex; r_1192_3_fwd_complex; r_1192_3_rvs_complex; r_1192_4_fwd_complex; r_1192_4_rvs_complex; r_1192_5_fwd_complex; r_1192_5_rvs_complex; r_1192_6_fwd_complex; r_1192_6_rvs_complex; r_1192_7_fwd_complex; r_1192_7_rvs_complex; r_1193_complex; r_1194_complex; r_1195_complex; r_1196_1_fwd_complex; r_1196_1_rvs_complex; r_1196_2_fwd_complex; r_1196_2_rvs_complex; r_1196_3_fwd_complex; r_1196_3_rvs_complex; r_1196_4_fwd_complex; r_1196_4_rvs_complex; r_1197_complex; r_1198_1_complex; r_1198_2_complex; r_1199_1_fwd_complex; r_1199_1_rvs_complex; r_1199_2_fwd_complex; r_1199_2_rvs_complex; r_1199_3_fwd_complex; r_1199_3_rvs_complex; r_1199_4_fwd_complex; r_1199_4_rvs_complex; r_1200_1_complex; r_1200_2_complex; r_1200_3_complex; r_1200_4_complex; r_1201_1_fwd_complex; r_1201_1_rvs_complex; r_1201_2_fwd_complex; r_1201_2_rvs_complex; r_1201_3_fwd_complex; r_1201_3_rvs_complex; r_1202_fwd_complex; r_1202_rvs_complex; r_1203_complex; r_1204_1_complex; r_1204_2_complex; r_1205_1_fwd_complex; r_1205_1_rvs_complex; r_1205_2_fwd_complex; r_1205_2_rvs_complex; r_1205_3_fwd_complex; r_1205_3_rvs_complex; r_1205_4_fwd_complex; r_1205_4_rvs_complex; r_1205_5_fwd_complex; r_1205_5_rvs_complex; r_1206_fwd_complex; r_1206_rvs_complex; r_1207_complex; r_1208_fwd_complex; r_1208_rvs_complex; r_1209_complex; r_1210_1_complex; r_1210_2_complex; r_1211_1_fwd_complex; r_1211_1_rvs_complex; r_1211_2_fwd_complex; r_1211_2_rvs_complex; r_1211_3_fwd_complex; r_1211_3_rvs_complex; r_1211_4_fwd_complex; r_1211_4_rvs_complex; r_1211_5_fwd_complex; r_1211_5_rvs_complex; r_1211_6_fwd_complex; r_1211_6_rvs_complex; r_1212_1_complex; r_1212_2_complex; r_1212_3_complex; r_1212_4_complex; r_1213_1_fwd_complex; r_1213_1_rvs_complex; r_1213_2_fwd_complex; r_1213_2_rvs_complex; r_1214_1_fwd_complex; r_1214_1_rvs_complex; r_1214_2_fwd_complex; r_1214_2_rvs_complex; r_1214_3_fwd_complex; r_1214_3_rvs_complex; r_1214_4_fwd_complex; r_1214_4_rvs_complex; r_1214_5_fwd_complex; r_1214_5_rvs_complex; r_1214_6_fwd_complex; r_1214_6_rvs_complex; r_1214_7_fwd_complex; r_1214_7_rvs_complex; r_1215_1_fwd_complex; r_1215_1_rvs_complex; r_1215_2_fwd_complex; r_1215_2_rvs_complex; r_1215_3_fwd_complex; r_1215_3_rvs_complex; r_1215_4_fwd_complex; r_1215_4_rvs_complex; r_1215_5_fwd_complex; r_1215_5_rvs_complex.